fatty acid beta-oxidation II (peroxisome) in Alistipes shahii
Subsystem of 328814.965 (emmamglass/ProbioticsAndWomensHealth), a genome-scale metabolic model of Alistipes shahii. It holds 3 reactions and 2 genes.
The model file names no subsystems; reactions are grouped by the subsystem or pathway that their identifiers have in BiGG, VMH, KEGG or MetaCyc, so a group may be only a fragment of its pathway.
Identifiers like ctc:CTC_01387 are KEGG genes, often of other species, which seem to stand in for this genome's matching genes.

- Hexanoyl-CoA + O2 -> (2E)-Hexenoyl-CoA + H2O2 in the cytosol. Acyl-Coa Oxidase (EC 1.3.3.6), encoded by ctc:CTC_01387 or laj:A0128_11770.
- Myristoyl-CoA + O2 -> (2E)-Tetradecenoyl-CoA + H2O2 in the cytosol. Acyl-Coa Oxidase (EC 1.3.3.6), encoded by laj:A0128_11770.
- O2 + Palmitoyl-CoA -> (2E)-Hexadecenoyl-CoA + H2O2 in the cytosol. Acyl-Coa Oxidase (EC 1.3.3.6), encoded by laj:A0128_11770.